One subsystem of 2702.482 (emmamglass/bacterialvaginosis_interactions), a genome-scale metabolic model of Gardnerella vaginalis: 4 reactions and 6 genes.
The model file names no subsystems; reactions are grouped by the subsystem or pathway that their identifiers have in BiGG, VMH, KEGG or MetaCyc, so a group may be only a fragment of its pathway.
The model names genes by KEGG entries, such as gva:HMPREF0424_1332. These are probably homologs, not this organism's own genes.

1. Sucrose Alpha-Glucohydrolase, EC 3.2.1.10, 3.2.1.20, 3.2.1.26
   Sucrose + H2O ⇌ D-Fructose + ALPHA-D-GLUCOSE  (cytosol)
   Genes: gva:HMPREF0424_1332 or gwc:GWCH70_0704

2. Lactose galactohydrolase, EC 3.2.1.108
   beta-Lactose + H2O ⇌ beta D-Galactose + ALPHA-D-GLUCOSE  (cytosol)
   Genes: bbf:BBB_0459

3. 4-epimerase, EC 5.1.3.2
   UDP-glucose ⇌ UDP-galactose  (cytosol)
   Genes: gva:HMPREF0424_1119

4. UDP-D-galactopyranose furanomutase, EC 5.4.99.9
   UDP-galactose ⇌ UDP-D-galacto-1,4-furanose  (cytosol)
   Genes: lacy:A4V08_23345 or gva:HMPREF0424_1179

Genes: lacy:A4V08_23345, gva:HMPREF0424_1179, gva:HMPREF0424_1332, gwc:GWCH70_0704, gva:HMPREF0424_1119, bbf:BBB_0459

Subsystem: Galactose metabolism